TannulataAnkara (maureencarey/paradigm): Pyruvate metabolism
Organism: an organism or community that the file does not name
3 reactions and 1 gene.
The model file names no subsystems; reactions are grouped by the subsystem or pathway that their identifiers have in BiGG, VMH, KEGG or MetaCyc, so a group may be only a fragment of its pathway.

1. Acetyl-CoA synthetase (ACS), EC 6.2.1.1
   Acetate + ATP + CoA -> Acetyl-CoA + AMP + Diphosphate  (cytosol)
   Genes: TA07295-t26_1-p1

2. L LACD (L_LACD)
   2 Ferricytochrome c + L-Lactate -> 2 Ferrocytochrome c C42H53FeN8O6S2 + Pyruvate  (cytosol)

3. Sodium transport out via ABC system (NAabcO), EC 3.6.3.7, 3.6.3.15
   ATP [cytosol] + H2O [cytosol] + Sodium [cytosol] -> ADP [cytosol] + H+ [cytosol] + Sodium [extracellular space] + Phosphate [cytosol]